One subsystem of 2702.491 (emmamglass/bacterialvaginosis_interactions), a genome-scale metabolic model of Gardnerella vaginalis: 3 reactions and 3 genes.
The model file names no subsystems; reactions are grouped by the subsystem or pathway that their identifiers have in BiGG, VMH, KEGG or MetaCyc, so a group may be only a fragment of its pathway.
The model names genes by KEGG entries, such as emt:CPZ25_004365. These are probably homologs, not this organism's own genes.

reaction | equation | compartment | EC | gene rule | PMID
5,10-methylenetetrahydromethanopterin:glycine hydroxymethyltransferase | H4MPT + L-Serine ⇌ 5,10-Methylenetetrahydromethanopterin + H2O + Glycine | cytosol | 2.1.2.-, 2.1.2.1 | emt:CPZ25_004365 | -
Fructose-Bisphosphate Aldolase, Putative | Glycerone-phosphate + Glyceraldehyde3-phosphate ⇌ D-fructose-1,6-bisphosphate | cytosol | 4.1.2.13 | gva:HMPREF0424_0114 | -
carbon-monoxide,water:ferredoxin oxidoreductase | CO2 + 3 H+ + Reducedferredoxin ⇌ CO + H2O + Oxidizedferredoxin | cytosol | 1.2.7.4 | cthm:CFE_0172 | -

Subsystem: Methane metabolism